Pathway: Pyruvate metabolism - Gordonia sp. NB41Y
KEGG pathway gon00620
Organism: Gordonia sp. NB41Y (Prokaryotes > Bacteria > Actinomycetota > Gordonia)
Derived from the reference map by orthology, which does not show that the pathway is active here.
Only part of this genome's gene assignments is listed here.
Class: Metabolism > Carbohydrate metabolism

[Reactions]
Pyruvate + Thiamin diphosphate => 2-(alpha-Hydroxyethyl)thiamine diphosphate. Pyruvate + Thiamin diphosphate <=> 2-(alpha-Hydroxyethyl)thiamine diphosphate + CO2 (R00014, EC 1.2.4.1). Catalysed by pyruvate dehydrogenase E1 component: aceE (Q9K23_22740).
2-(alpha-Hydroxyethyl)thiamine diphosphate + Enzyme N6-(lipoyl)lysine <=> [Dihydrolipoyllysine-residue acetyltransferase] S-acetyldihydrolipoyllysine + Thiamin diphosphate (R03270, EC 1.2.4.1). Catalysed by pyruvate dehydrogenase E1 component: aceE.
Enzyme N6-(dihydrolipoyl)lysine <=> Enzyme N6-(lipoyl)lysine. Enzyme N6-(dihydrolipoyl)lysine + NAD+ <=> Enzyme N6-(lipoyl)lysine + NADH + H+ (R07618, EC 1.8.1.4). Catalysed by dihydrolipoyl dehydrogenase: lpdA (Q9K23_09330).
Phosphoenolpyruvate => Oxaloacetate. Orthophosphate + Oxaloacetate <=> H2O + Phosphoenolpyruvate + CO2 (R00345, EC 4.1.1.31). Catalysed by phosphoenolpyruvate carboxylase: ppc (Q9K23_01375).
Acetyl-CoA <=> Acetyl phosphate. Acetyl-CoA + Orthophosphate <=> CoA + Acetyl phosphate (R00230, EC 2.3.1.8). Catalysed by phosphate acetyltransferase: pta (Q9K23_15315).
Phosphoenolpyruvate => Pyruvate. ATP + Pyruvate <=> ADP + Phosphoenolpyruvate (R00200, EC 2.7.1.40). Catalysed by pyruvate kinase: pyk (Q9K23_23705).
Acetyl-CoA => alpha-Isopropylmalate. alpha-Isopropylmalate + CoA <=> Acetyl-CoA + 3-Methyl-2-oxobutanoic acid + H2O (R01213, EC 2.3.3.13). Catalysed by 2-isopropylmalate synthase: leuA (Q9K23_10480).
Phosphoenolpyruvate => Pyruvate. Nucleoside triphosphate + Pyruvate <=> NDP + Phosphoenolpyruvate (R02320, EC 2.7.1.40). Catalysed by pyruvate kinase: pyk.
Acetaldehyde <=> Acetate. Acetaldehyde + NADP+ + H2O <=> Acetate + NADPH + H+ (R00711, EC 1.2.1.-). Catalysed by aldehyde dehydrogenase: Q9K23_11585.

[Modules complete in this genome]
Phosphate acetyltransferase-acetate kinase pathway, acetyl-CoA => acetate (M00579)
